A KEGG organism pathway
Organism: Staphylococcus aureus subsp. aureus ED133 (Prokaryotes > Bacteria > Bacilli > Staphylococcus)
Derived from the reference map by orthology, which does not show that the pathway is active here.

## Reaction sequence 1
1. Pyruvate => (S)-2-Acetolactate. (S)-2-Acetolactate + CO2 <=> 2 Pyruvate (R00226, EC 2.2.1.6). Catalysed by acetolactate synthase I/II/III large subunit: ilvB (SAOV_2091), SAOV_2252c; acetolactate synthase I/III small subunit: ilvH (SAOV_2092).
2. (S)-2-Acetolactate <=> 3-Hydroxy-3-methyl-2-oxobutanoic acid (R05071, EC 1.1.1.86). Catalysed by ketol-acid reductoisomerase: ilvC (SAOV_2093).
3. 3-Hydroxy-3-methyl-2-oxobutanoic acid => (R)-2,3-Dihydroxy-3-methylbutanoate. (R)-2,3-Dihydroxy-3-methylbutanoate + NADP+ <=> 3-Hydroxy-3-methyl-2-oxobutanoic acid + NADPH + H+ (R04440, EC 1.1.1.86). Catalysed by ketol-acid reductoisomerase: ilvC.
* Alternative to steps 2-3: (S)-2-Acetolactate => (R)-2,3-Dihydroxy-3-methylbutanoate. (R)-2,3-Dihydroxy-3-methylbutanoate + NADP+ <=> (S)-2-Acetolactate + NADPH + H+ (R04439, EC 1.1.1.86). Catalysed by ketol-acid reductoisomerase: ilvC.
4. (R)-2,3-Dihydroxy-3-methylbutanoate => 3-Methyl-2-oxobutanoic acid. (R)-2,3-Dihydroxy-3-methylbutanoate <=> 3-Methyl-2-oxobutanoic acid + H2O (R04441, EC 4.2.1.9). Catalysed by dihydroxy-acid dehydratase: SAOV_2090.
5. 3-Methyl-2-oxobutanoic acid <=> L-Valine. L-Valine + 2-Oxoglutarate <=> 3-Methyl-2-oxobutanoic acid + L-Glutamate (R01214, EC 2.6.1.42). Catalysed by branched-chain amino acid aminotransferase: ilvE (SAOV_0589).
6. New starting compound: 2-Oxobutanoate => (S)-2-Aceto-2-hydroxybutanoate. Pyruvate + 2-Oxobutanoate <=> (S)-2-Aceto-2-hydroxybutanoate + CO2 (R08648, EC 2.2.1.6). Catalysed by acetolactate synthase I/II/III large subunit: ilvB, SAOV_2252c; acetolactate synthase I/III small subunit: ilvH.
7. (S)-2-Aceto-2-hydroxybutanoate <=> (R)-3-Hydroxy-3-methyl-2-oxopentanoate (R05069, EC 1.1.1.86). Catalysed by ketol-acid reductoisomerase: ilvC.
8. (R)-3-Hydroxy-3-methyl-2-oxopentanoate => (R)-2,3-Dihydroxy-3-methylpentanoate. (R)-2,3-Dihydroxy-3-methylpentanoate + NADP+ <=> (R)-3-Hydroxy-3-methyl-2-oxopentanoate + NADPH + H+ (R05068, EC 1.1.1.86). Catalysed by ketol-acid reductoisomerase: ilvC.
9. (R)-2,3-Dihydroxy-3-methylpentanoate => (S)-3-Methyl-2-oxopentanoic acid. (R)-2,3-Dihydroxy-3-methylpentanoate <=> (S)-3-Methyl-2-oxopentanoic acid + H2O (R05070, EC 4.2.1.9). Catalysed by dihydroxy-acid dehydratase: SAOV_2090.
10. (S)-3-Methyl-2-oxopentanoic acid <=> L-Isoleucine. L-Isoleucine + 2-Oxoglutarate <=> (S)-3-Methyl-2-oxopentanoic acid + L-Glutamate (R02199, EC 2.6.1.42). Catalysed by branched-chain amino acid aminotransferase: ilvE.

## Reaction sequence 2
1. Oxaloacetate + Acetyl-CoA => Citrate. Citrate + CoA <=> Acetyl-CoA + H2O + Oxaloacetate (R00351, EC 2.3.3.5). Catalysed by 2-methylcitrate synthase: citZ (SAOV_1683).
2. Citrate => Isocitrate. Citrate <=> cis-Aconitate + H2O (R01325, EC 4.2.1.3). Catalysed by aconitate hydratase A / 2-methylisocitrate dehydratase: SAOV_1362. Then: Isocitrate <=> cis-Aconitate + H2O (R01900, EC 4.2.1.3). Catalysed by aconitate hydratase A / 2-methylisocitrate dehydratase: SAOV_1362. Alternatively: Citrate <=> Isocitrate (R01324, EC 4.2.1.3). Catalysed by aconitate hydratase A / 2-methylisocitrate dehydratase: SAOV_1362.
3. Isocitrate => 2-Oxoglutarate. Isocitrate + NADP+ <=> Oxalosuccinate + NADPH + H+ (R01899, EC 1.1.1.42). Catalysed by isocitrate dehydrogenase: citC (SAOV_1682). Then: Oxalosuccinate <=> 2-Oxoglutarate + CO2 (R00268, EC 1.1.1.42). Catalysed by isocitrate dehydrogenase: citC. Alternatively: Isocitrate + NADP+ <=> 2-Oxoglutarate + CO2 + NADPH + H+ (R00267, EC 1.1.1.42). Catalysed by isocitrate dehydrogenase: citC.

## Reaction sequence 3
1. 3-Methyl-2-oxobutanoic acid + Acetyl-CoA => alpha-Isopropylmalate. alpha-Isopropylmalate + CoA <=> Acetyl-CoA + 3-Methyl-2-oxobutanoic acid + H2O (R01213, EC 2.3.3.13). Catalysed by 2-isopropylmalate synthase: SAOV_0923, leuA (SAOV_2094).
2. alpha-Isopropylmalate => (2R,3S)-3-Isopropylmalate. alpha-Isopropylmalate <=> 2-Isopropylmaleate + H2O (R03968, EC 4.2.1.33). Catalysed by 3-isopropylmalate/(R)-2-methylmalate dehydratase large subunit: leuC (SAOV_2096); 3-isopropylmalate/(R)-2-methylmalate dehydratase small subunit: leuD (SAOV_2097). Then: (2R,3S)-3-Isopropylmalate <=> 2-Isopropylmaleate + H2O (R04001, EC 4.2.1.33). Catalysed by 3-isopropylmalate/(R)-2-methylmalate dehydratase large subunit: leuC; 3-isopropylmalate/(R)-2-methylmalate dehydratase small subunit: leuD.
3. (2R,3S)-3-Isopropylmalate => 4-Methyl-2-oxopentanoate. (2R,3S)-3-Isopropylmalate + NAD+ <=> (2S)-2-Isopropyl-3-oxosuccinate + NADH + H+ (R04426, EC 1.1.1.85). Catalysed by 3-isopropylmalate dehydrogenase: leuB (SAOV_2095). Then: 4-Methyl-2-oxopentanoate + CO2 <=> (2S)-2-Isopropyl-3-oxosuccinate (R01652). Non-enzymatic.

## Reaction sequence 4 (genes listed for only part of it)
1. L-Glutamate => N-Acetyl-L-glutamate. Acetyl-CoA + L-Glutamate <=> CoA + N-Acetyl-L-glutamate (R00259, EC 2.3.1.1). Catalysed by glutamate N-acetyltransferase / amino-acid N-acetyltransferase: argJ (SAOV_0127).
2. N-Acetyl-L-glutamate => N-Acetyl-L-glutamate 5-phosphate. ATP + N-Acetyl-L-glutamate <=> ADP + N-Acetyl-L-glutamate 5-phosphate (R02649, EC 2.7.2.8). Catalysed by acetylglutamate kinase: argB (SAOV_0126).
3. N-Acetyl-L-glutamate 5-phosphate => N-Acetyl-L-glutamate 5-semialdehyde. N-Acetyl-L-glutamate 5-semialdehyde + Orthophosphate + NADP+ <=> N-Acetyl-L-glutamate 5-phosphate + NADPH + H+ (R03443, EC 1.2.1.38). Catalysed by N-acetyl-gamma-glutamyl-phosphate reductase: argC1 (SAOV_0128).
4. N-Acetyl-L-glutamate 5-semialdehyde => N-Acetylornithine. Reaction R02283. No gene is listed for this step.
5. N-Acetylornithine => L-Ornithine. N-Acetylornithine + L-Glutamate <=> L-Ornithine + N-Acetyl-L-glutamate (R02282, EC 2.3.1.35). Catalysed by glutamate N-acetyltransferase / amino-acid N-acetyltransferase: argJ.

## Reaction sequence 5 (genes listed for only part of it)
1. Pyruvate => (R)-2-Methylmalate. Reaction R07399. No gene is listed for this step.
2. (R)-2-Methylmalate => 2-Methylmaleate. (R)-2-Methylmalate <=> 2-Methylmaleate + H2O (R03896, EC 4.2.1.35). Catalysed by 3-isopropylmalate/(R)-2-methylmalate dehydratase large subunit: leuC; 3-isopropylmalate/(R)-2-methylmalate dehydratase small subunit: leuD.
3. 2-Methylmaleate => D-erythro-3-Methylmalate. 2-Methylmaleate + H2O <=> D-erythro-3-Methylmalate (R03898, EC 4.2.1.35). Catalysed by 3-isopropylmalate/(R)-2-methylmalate dehydratase large subunit: leuC; 3-isopropylmalate/(R)-2-methylmalate dehydratase small subunit: leuD.
4. D-erythro-3-Methylmalate => 2-Oxobutanoate. 2-Oxobutanoate + CO2 + NADH + H+ <=> D-erythro-3-Methylmalate + NAD+ (R00994, EC 1.1.1.85). Catalysed by 3-isopropylmalate dehydrogenase: leuB.

## Further reactions
* L-Aspartate => 4-Phospho-L-aspartate. ATP + L-Aspartate <=> ADP + 4-Phospho-L-aspartate (R00480, EC 2.7.2.4). Catalysed by aspartate kinase: SAOV_1340c, lysC (SAOV_1402).
* 4-Phospho-L-aspartate => L-Aspartate 4-semialdehyde. L-Aspartate 4-semialdehyde + Orthophosphate + NADP+ <=> 4-Phospho-L-aspartate + NADPH + H+ (R02291, EC 1.2.1.11). Catalysed by aspartate-semialdehyde dehydrogenase: asd (SAOV_1403).
* 2-Oxoglutarate => Succinyl-CoA. 2 Reduced ferredoxin + Succinyl-CoA + CO2 + 2 H+ <=> 2 Oxidized ferredoxin + 2-Oxoglutarate + CoA (R01197, EC 1.2.7.11, 1.2.7.3). Catalysed by 2-oxoglutarate/2-oxoacid ferredoxin oxidoreductase subunit alpha: SAOV_1291; 2-oxoglutarate/2-oxoacid ferredoxin oxidoreductase subunit beta: SAOV_1292.
* 2-Oxoglutarate => Succinyl-CoA. 2-Oxoglutarate + CoA + NAD+ <=> Succinyl-CoA + CO2 + NADH + H+ (R08549, EC 1.2.1.105). Catalysed by 2-oxoglutarate dehydrogenase E1 component: SAOV_1423c; dihydrolipoyl dehydrogenase: SAOV_1040, lpdA (SAOV_1519); 2-oxoglutarate dehydrogenase E2 component (dihydrolipoamide succinyltransferase): SAOV_1422c.
* 2-Oxoadipate => Glutaryl-CoA. 2-Oxoadipate + CoA + NAD+ <=> Glutaryl-CoA + CO2 + NADH + H+ (R01933, EC 1.2.1.-). Catalysed by dihydrolipoyl dehydrogenase: SAOV_1040, lpdA; 2-oxoglutarate dehydrogenase E2 component (dihydrolipoamide succinyltransferase): SAOV_1422c.
* Pyruvate => Acetyl-CoA. Pyruvate + CoA + NAD+ <=> Acetyl-CoA + CO2 + NADH + H+ (R00209, EC 1.2.1.104). Catalysed by pyruvate dehydrogenase E1 component subunit alpha: SAOV_1037; pyruvate dehydrogenase E1 component subunit beta: SAOV_1038; dihydrolipoyl dehydrogenase: SAOV_1040, lpdA; pyruvate dehydrogenase E2 component (dihydrolipoyllysine-residue acetyltransferase): SAOV_1039.
* Pyruvate => Acetyl-CoA. 2 Reduced ferredoxin + Acetyl-CoA + CO2 + 2 H+ <=> 2 Oxidized ferredoxin + Pyruvate + CoA (R01196, EC 1.2.7.11). Catalysed by 2-oxoglutarate/2-oxoacid ferredoxin oxidoreductase subunit alpha: SAOV_1291; 2-oxoglutarate/2-oxoacid ferredoxin oxidoreductase subunit beta: SAOV_1292.
* (S)-2-Acetolactate => (R)-Acetoin. (S)-2-Acetolactate <=> (R)-Acetoin + CO2 (R02948, EC 4.1.1.5). Catalysed by acetolactate decarboxylase: SAOV_2251c, SAOV_2645c.
* 3-Methyl-2-oxobutanoic acid => 2-Methylpropanoyl-CoA. 3-Methyl-2-oxobutanoic acid + CoA + NAD+ <=> 2-Methylpropanoyl-CoA + CO2 + NADH + H+ (R01210, EC 1.2.1.25). Catalysed by 2-oxoisovalerate dehydrogenase E1 component subunit alpha: SAOV_1518; 2-oxoisovalerate dehydrogenase E1 component subunit beta: SAOV_1517; dihydrolipoyl dehydrogenase: SAOV_1040, lpdA; 2-oxoisovalerate dehydrogenase E2 component (dihydrolipoyl transacylase): SAOV_1516.
* 2-Oxobutanoate <=> (S)-2-Aminobutanoate. (S)-2-Aminobutanoate + 2-Oxoglutarate <=> 2-Oxobutanoate + L-Glutamate (R10991, EC 2.6.1.42). Catalysed by branched-chain amino acid aminotransferase: ilvE.
* (S)-3-Methyl-2-oxopentanoic acid => (S)-2-Methylbutanoyl-CoA. (S)-3-Methyl-2-oxopentanoic acid + CoA + NAD+ <=> (S)-2-Methylbutanoyl-CoA + CO2 + NADH + H+ (R03171, EC 1.2.1.25). Catalysed by 2-oxoisovalerate dehydrogenase E1 component subunit alpha: SAOV_1518; 2-oxoisovalerate dehydrogenase E1 component subunit beta: SAOV_1517; dihydrolipoyl dehydrogenase: SAOV_1040, lpdA; 2-oxoisovalerate dehydrogenase E2 component (dihydrolipoyl transacylase): SAOV_1516.
* alpha-Isopropylmalate => (2R,3S)-3-Isopropylmalate. (2R,3S)-3-Isopropylmalate <=> alpha-Isopropylmalate (R10170, EC 4.2.1.33). Catalysed by 3-isopropylmalate/(R)-2-methylmalate dehydratase large subunit: leuC; 3-isopropylmalate/(R)-2-methylmalate dehydratase small subunit: leuD.
* (2R,3S)-3-Isopropylmalate => 4-Methyl-2-oxopentanoate. (2R,3S)-3-Isopropylmalate + NAD+ <=> 4-Methyl-2-oxopentanoate + CO2 + NADH + H+ (R10052, EC 1.1.1.85). Catalysed by 3-isopropylmalate dehydrogenase: leuB.
* 4-Methyl-2-oxopentanoate <=> L-Leucine. L-Leucine + 2-Oxoglutarate <=> 4-Methyl-2-oxopentanoate + L-Glutamate (R01090, EC 2.6.1.42). Catalysed by branched-chain amino acid aminotransferase: ilvE.
* 4-Methyl-2-oxopentanoate => 3-Methylbutanoyl-CoA. 4-Methyl-2-oxopentanoate + CoA + NAD+ <=> 3-Methylbutanoyl-CoA + CO2 + NADH + H+ (R01651, EC 1.2.1.25). Catalysed by 2-oxoisovalerate dehydrogenase E1 component subunit alpha: SAOV_1518; 2-oxoisovalerate dehydrogenase E1 component subunit beta: SAOV_1517; dihydrolipoyl dehydrogenase: SAOV_1040, lpdA; 2-oxoisovalerate dehydrogenase E2 component (dihydrolipoyl transacylase): SAOV_1516.
* 2-(2'-Methylthio)ethylmalic acid <=> 3-(2'-Methylthio)ethylmalic acid (R08620, EC 4.2.1.170). Catalysed by 3-isopropylmalate/(R)-2-methylmalate dehydratase large subunit: leuC.
* Links 2-Oxo-5-methylthiopentanoic acid and Homomethionine. 2-Oxo-5-methylthiopentanoic acid + L-Amino acid <=> Homomethionine + 2-Oxo acid (R08622, EC 2.6.1.-). Catalysed by branched-chain amino acid aminotransferase: ilvE.
* 2-(3'-Methylthio)propylmalic acid <=> 3-(3'-Methylthio)propylmalic acid (R08624, EC 4.2.1.170). Catalysed by 3-isopropylmalate/(R)-2-methylmalate dehydratase large subunit: leuC.
* Links 2-Oxo-6-methylthiohexanoic acid and Dihomomethionine. 2-Oxo-6-methylthiohexanoic acid + L-Amino acid <=> Dihomomethionine + 2-Oxo acid (R08626, EC 2.6.1.-). Catalysed by branched-chain amino acid aminotransferase: ilvE.
* 2-(4'-Methylthio)butylmalic acid <=> 3-(4'-Methylthio)butylmalic acid (R08628, EC 4.2.1.170). Catalysed by 3-isopropylmalate/(R)-2-methylmalate dehydratase large subunit: leuC.
* 2-(5'-Methylthio)pentylmalic acid <=> 3-(5'-Methylthio)pentylmalic acid (R08634, EC 4.2.1.170). Catalysed by 3-isopropylmalate/(R)-2-methylmalate dehydratase large subunit: leuC.
* 2-(6'-Methylthio)hexylmalic acid <=> 3-(6'-Methylthio)hexylmalic acid (R08641, EC 4.2.1.170). Catalysed by 3-isopropylmalate/(R)-2-methylmalate dehydratase large subunit: leuC.
* 2-(7'-Methylthio)heptylmalic acid <=> 3-(7'-Methylthio)heptylmalic acid (R08645, EC 4.2.1.170). Catalysed by 3-isopropylmalate/(R)-2-methylmalate dehydratase large subunit: leuC.

This pathway is 2-Oxocarboxylic acid metabolism - Staphylococcus aureus subsp. aureus ED133.
KEGG pathway sue01210
Class: Pathway map

## Modules complete in this genome
* Valine/isoleucine biosynthesis, pyruvate => valine / 2-oxobutanoate => isoleucine (M00019)
* Citrate cycle, first carbon oxidation, oxaloacetate => 2-oxoglutarate (M00010)
* Citrate cycle, second carbon oxidation, 2-oxoglutarate => oxaloacetate (M00011)
* Leucine biosynthesis, 2-oxoisovalerate => 2-oxoisocaproate (M00432)
* Pyruvate oxidation, pyruvate => acetyl-CoA (M00307)
